Pentose phosphate pathway in an organism or community that the file does not name
Subsystem of S41_minglc_871_04-11-2021 (andreas-wagner-uzh/community-assembly-2022), a genome-scale metabolic model of an organism or community that the file does not name. It holds 9 reactions.
The model file names no subsystems; reactions are grouped by the subsystem or pathway that their identifiers have in BiGG, VMH, KEGG or MetaCyc, so a group may be only a fragment of its pathway.

- FAD + glcn -> fadh2 + 2dhguln in the cytosol. D-Gluconate:(acceptor) 2-oxidoreductase, no gene assigned.
- Formaldehyde + ru5p-D -> D-arabino-6-Phospho-hex-3-ulose in the cytosol. D-arabino-3-Hexulose 6-phosphate formaldehyde-lyase, no gene assigned.
- glcn -> H2O + 2ddglcn in the cytosol. D-gluconate hydro-lyase, no gene assigned.
- O2 + beta-D-Glucose -> H2O2 + Gluconolactone in the cytosol. beta-D-Glucose:oxygen 1-oxidoreductase, no gene assigned.
- 2ddg6p <-> Pyruvate + Glyceraldehyde3-phosphate in the cytosol. 2-dehydro-3-deoxy-D-gluconate-6-phosphate, no gene assigned.
- Glyceraldehyde3-phosphate + s7p <-> D-fructose-6-phosphate + D-Erythrose4-phosphate in the cytosol. Sedoheptulose-7-phosphate:D-glyceraldehyde-3-phosphate, no gene assigned.
- Glyceraldehyde3-phosphate + s7p <-> D-Erythrose4-phosphate + 6-O-phosphonato-beta-D-fructofuranose in the cytosol. Sedoheptulose-7-phosphate:D-glyceraldehyde-3-phosphate, no gene assigned.
- Glyceraldehyde3-phosphate + 6-O-phosphonato-beta-D-fructofuranose <-> D-Xylulose5-phosphate + D-Erythrose4-phosphate in the cytosol. D-Fructose 6-phosphate:D-glyceraldehyde-3-phosphate glycolaldehyde transferase, no gene assigned.
- Glyceraldehyde3-phosphate + s7p -> ribose-5-phosphate + D-Xylulose5-phosphate in the cytosol. Sedoheptulose-7-phosphate:D-glyceraldehyde-3-phosphate, no gene assigned.